Path2Models BMID000000141999: Taurine and hypotaurine metabolism
Organism: Pseudomonas stutzeri (strain A1501)
6 reactions and 16 genes.
The model assigns no subsystems; reactions are grouped by the KEGG pathway of their KEGG reaction, so a group may be only a fragment of its pathway. Arrows are two-way because the pipeline did not curate directions.

reaction | equation | compartment | EC | gene rule | PMID
MNXR32818_i: L-glutamate:NAD+ oxidoreductase (deaminating) | H2O + NAD(+) + L-glutamate ⇌ H(+) + NADH(2-) + NH4(+) + 2-oxoglutarate | intracellular | 1.4.1.2, 1.4.1.3, 1.4.1.4 | PST_2393 or PST_0934 or PST_0561 or PST_0562 or MetaCyc_GJER_2389_MONOMER | -
MNXR621_i: L-Alanine:NAD+ oxidoreductase (deaminating) | H2O + L-alanine zwitterion + NAD(+) ⇌ H(+) + NADH(2-) + NH4(+) + pyruvate | intracellular | 1.4.1.1 | PST_2537 | -
MNXR4502_i: acetyl-CoA:phosphate acetyltransferase | CoA + acetyl phosphate(2-) ⇌ acetyl-CoA(4-) + phosphate | intracellular | 2.3.1.8 | PST_0690 or PST_1126 or MetaCyc_GJER_690_MONOMER or MetaCyc_GJER_1126_MONOMER | -
MNXR59275_i: (5-L-glutamyl)-peptide:taurine 5-glutamyltransferase | taurine + (5-L-Glutamyl)-peptide ⇌ a peptide + 5-Glutamyl-taurine | intracellular | 2.3.2.2 | PST_2869 or PST_4004 | -
MNXR390_i: ATP:acetate phosphotransferase | acetyl phosphate(2-) + ADP ⇌ acetate + ATP | intracellular | 2.7.2.1, 2.7.2.15 | PST_0689 or PST_1127 or MetaCyc_GJER_1127_MONOMER | -
MNXR9263_i: isethionate:NADP+ oxidoreductase | H(+) + sulfoacetaldehyde + NADPH ⇌ 2-hydroxyethane-1-sulfonate + NADP(+) | intracellular | 1.1.1.313, 1.1.1.- | PST_4121 | -

Genes: PST_2393, PST_0934, PST_0561, PST_0562, MetaCyc_GJER_2389_MONOMER, PST_0690, PST_1126, MetaCyc_GJER_690_MONOMER, MetaCyc_GJER_1126_MONOMER, PST_2869, PST_4004, PST_0689, PST_1127, MetaCyc_GJER_1127_MONOMER, PST_4121, PST_2537